1316412.3 (emmamglass/PATHGENN): Cysteine and methionine metabolism
Organism: Streptococcus sp. HSISS3
26 reactions and 27 genes.
The model file names no subsystems; reactions are grouped by the subsystem or pathway that their identifiers have in BiGG, VMH, KEGG or MetaCyc, so a group may be only a fragment of its pathway.
The model names genes by KEGG entries, such as ssr:SALIVB_0824. These are probably homologs, not this organism's own genes.

1. 3-Mercaptolactate:NAD+ oxidoreductase (rxn02228_c), EC 1.1.1.27
   3-Mercaptolactate + NAD <=> Mercaptopyruvate + NADH + H+  (cytosol)
   Genes: ssr:SALIVB_0824 or stj:SALIVA_0655

2. CGT (rxn34671_c), EC 2.6.1.1, 2.6.1.3
   L-Glutamate + Mercaptopyruvate <=> L-Cysteine + 2-Oxoglutarate  (cytosol)
   Genes: tba:TERMP_01282

3. 2-keto-4-methylthiobutyrate transamination (rxn32249_c), EC 2.6.1.5, 2.6.1.57
   4-methylthio 2-oxobutyrate + L-Glutamate <=> 2-Oxoglutarate + L-Methionine  (cytosol)
   Genes: mdv:C5Q96_00430 or stj:SALIVA_0445

4. L-Cysteate:2-oxoglutarate aminotransferase (rxn33740_c), EC 2.6.1.1
   L-Cysteate + 2-Oxoglutarate <=> 3-Sulfopyruvate + L-Glutamate  (cytosol)
   Genes: tba:TERMP_01282

5. 3-Sulfino-L-Alanine:2-Oxoglutarate Aminotransferase (rxn33295_c), EC 2.6.1.1
   3-Sulfinoalanine + 2-Oxoglutarate <=> 3-Sulfinopyruvate + L-Glutamate  (cytosol)
   Genes: tba:TERMP_01282

6. L-methionine:oxidized-thioredoxin S-oxidoreductase (rxn06077_c), EC 1.8.4.13, 1.8.4.14
   L-Methionine + H2O + trdox <=> L-Methionine S-oxide + trdrd  (cytosol)
   Genes: seqi:A6J79_07455

7. 5-Methyltetrahydrofolate:L-homocysteine S-methyltransferase (rxn35345_c), EC 2.1.1.13
   5-Methyltetrahydrofolate + Homocysteine <=> L-Methionine + Tetrahydrofolate  (cytosol)
   Genes: daa:AKL17_2636

8. Methionine Adenosyltransferase (rxn28979_c), EC 2.5.1.6
   H2O + ATP + L-Methionine => Phosphate + PPi + S-Adenosyl-L-methionine + H+  (cytosol)
   Genes: stj:SALIVA_0966

9. DNA (cytosine-5-)-methyltransferase (rxn35283_c), EC 2.1.1.37
   DNA cytosine + S-Adenosyl-L-methionine <=> DNA 5-methylcytosine + S-Adenosyl-homocysteine + H+  (cytosol)
   Genes: ank:AnaeK_3948 or stf:Ssal_00553

10. S-Adenosyl-L-homocysteine homocysteinylribohydrolase (rxn00143_c), EC 3.2.2.9
   H2O + S-Adenosyl-homocysteine <=> S-Ribosylhomocysteine + Adenine  (cytosol)
   Genes: ssr:SALIVB_1524 or bbe:BBR47_41630

11. 5'-methylthioadenosine nucleosidase (rxn30734_c), EC 3.2.2.16, 3.2.2.9
   5-Methylthioadenosine + H2O <=> 5-Methylthio-D-ribose + Adenine  (cytosol)
   Genes: ssr:SALIVB_1524 or bbe:BBR47_41630

12. S-(5-deoxy-D-ribos-5-yl)-L-homocysteine homocysteine-lyase[(4S)-4,5-dihydroxypentan-2,3-dione-forming] (rxn14169_c), EC 4.4.1.21
   S-Ribosylhomocysteine => N-(3-Oxododecanoyl)homoserine lactone + Homocysteine  (cytosol)
   Genes: stc:str0394

13. 5-Methyltetrahydropteroyltriglutamate---Homocysteine S-Methyltransferase (rxn35284_c), EC 2.1.1.14
   Homocysteine + 5-Methyltetrahydropteroyltri-L-glutamate => L-Methionine + Tetrahydropteroyltri-L-glutamate  (cytosol)
   Genes: stf:Ssal_00933 or stf:Ssal_00053

14. S-Adenosyl-L-methionine:L-homocysteine S-methyltransferase (rxn00452_c), EC 2.1.1.10
   S-Adenosyl-L-methionine + Homocysteine => S-Adenosyl-homocysteine + L-Methionine + H+  (cytosol)
   Genes: ssah:HSISS4_00504

15. O-Acetyl-L-Homoserine Succinate-Lyase (Adding Cysteine) (rxn33298_c), EC 2.5.1.48
   L-Cysteine + O-Acetyl-L-homoserine => Acetate + H+ + Cystathionine  (cytosol)
   Genes: strs:SSAL8618_01920

16. O-Succinylhomoserine (Thiol)-Lyase (rxn28045_c), EC 2.5.1.48, 4.2.99.9
   L-Cysteine + O-Succinyl-L-homoserine => (2R)-2-azaniumyl-4-{[(2R)-2-azaniumyl-2-carboxylatoethyl]sulfanyl}butanoate + Succinate + H+  (cytosol)
   Genes: strs:SSAL8618_01920

17. Beta-cystathionase (rxn30634_c), EC 4.4.1.8
   H2O + (2R)-2-azaniumyl-4-{[(2R)-2-azaniumyl-2-carboxylatoethyl]sulfanyl}butanoate => NH3 + Pyruvate + Homocysteine  (cytosol)
   Genes: stj:SALIVA_0328

18. L-Cystine L-Cysteine-Lyase (Deaminating) (rxn01735_c), EC 4.4.1.1, 4.4.1.8
   L-Cystine + H2O <=> Thiocysteine + NH3 + Pyruvate  (cytosol)
   Genes: stj:SALIVA_0328

19. L-Cysteine Hydrogen-Sulfide-Lyase (Deaminating; Pyruvate-Forming) (rxn33352_c), EC 4.1.99.1, 4.4.1.1, 4.4.1.28
   H2O + L-Cysteine => NH3 + Pyruvate + H+ + H2S  (cytosol)
   Genes: stj:SALIVA_0328

20. O-Acetyl-L-Homoserine:Hydrogen Sulfide S-(3-Amino-3-Carboxypropyl)Transferase (rxn35281_c), EC 2.5.1.49, 4.2.99.10
   O-Acetyl-L-homoserine + H2S => Homocysteine + Acetate  (cytosol)
   Genes: ste:STER_0995 or mbry:B1812_01580

21. Cysteine Synthase (rxn32343_c), EC 2.5.1.47, 2.5.1.65
   H2S + O-Acetyl-L-serine => Acetate + L-Cysteine  (cytosol)
   Genes: ssr:SALIVB_0363

22. L-Serine hydro-lyase (deaminating) (rxn00426_c), EC 4.3.1.17
   L-Serine <=> Dehydroalanine + H2O  (cytosol)
   Genes: ssah:HSISS4_01162 or ssr:SALIVB_0797 or stf:Ssal_00874

23. Serine Acetyltransferase (rxn27109_c), EC 2.3.1.30
   Acetyl-CoA + L-Serine <=> CoA + O-Acetyl-L-serine  (cytosol)
   Genes: mpl:Mpal_1220 or ssr:SALIVB_0114

24. Homoserine O-Succinyltransferase (rxn33981_c), EC 2.3.1.46
   Succinyl-CoA + L-Homoserine => CoA + O-Succinyl-L-homoserine  (cytosol)
   Genes: ssr:SALIVB_1215

25. METBALT-RXN (rxn27994_c), EC 2.5.1.48, 4.3.1.-
   O-Succinyl-L-homoserine + H2O => NH3 + Succinate + H+ + 2-Oxobutyrate  (cytosol)
   Genes: strs:SSAL8618_01920

26. Acetyl-CoA:L-homoserine O-acetyltransferase (rxn01303_c), EC 2.3.1.31
   Acetyl-CoA + L-Homoserine => CoA + O-Acetyl-L-homoserine  (cytosol)
   Genes: ssr:SALIVB_1215